A KEGG organism pathway
Organism: Burkholderia pseudomallei NCTC 13179 (Prokaryotes > Bacteria > Betaproteobacteria > Burkholderia)
Genes are placed on KEGG's reference pathway by orthology. The organism may not use every step.

Reaction sequence 1
1. Pyruvate => (S)-2-Acetolactate. (S)-2-Acetolactate + CO2 <=> 2 Pyruvate (R00226, EC 2.2.1.6). Catalysed by acetolactate synthase I/II/III large subunit: BBK_3536, BBK_1497, BBK_4617, BBK_5617, ilvB (BBK_338); acetolactate synthase I/III small subunit: ilvN (BBK_337).
2. (S)-2-Acetolactate <=> 3-Hydroxy-3-methyl-2-oxobutanoic acid (R05071, EC 1.1.1.86). Catalysed by ketol-acid reductoisomerase: ilvC (BBK_336), BBK_5516.
3. 3-Hydroxy-3-methyl-2-oxobutanoic acid <=> (R)-2,3-Dihydroxy-3-methylbutanoate. (R)-2,3-Dihydroxy-3-methylbutanoate + NADP+ <=> 3-Hydroxy-3-methyl-2-oxobutanoic acid + NADPH + H+ (R04440, EC 1.1.1.86). Catalysed by ketol-acid reductoisomerase: ilvC, BBK_5516.
Alternative to steps 2-3: (S)-2-Acetolactate => (R)-2,3-Dihydroxy-3-methylbutanoate. (R)-2,3-Dihydroxy-3-methylbutanoate + NADP+ <=> (S)-2-Acetolactate + NADPH + H+ (R04439, EC 1.1.1.86). Catalysed by ketol-acid reductoisomerase: ilvC, BBK_5516.
4. (R)-2,3-Dihydroxy-3-methylbutanoate => 3-Methyl-2-oxobutanoic acid. (R)-2,3-Dihydroxy-3-methylbutanoate <=> 3-Methyl-2-oxobutanoic acid + H2O (R04441, EC 4.2.1.9). Catalysed by dihydroxy-acid dehydratase: ilvD (BBK_548).
5. 3-Methyl-2-oxobutanoic acid => L-Valine. L-Valine + 2-Oxoglutarate <=> 3-Methyl-2-oxobutanoic acid + L-Glutamate (R01214, EC 2.6.1.42). Catalysed by branched-chain amino acid aminotransferase: ilvE (BBK_4540), ilvE (BBK_714).
6. New starting compound: 2-Oxobutanoate => (S)-2-Aceto-2-hydroxybutanoate. Pyruvate + 2-Oxobutanoate <=> (S)-2-Aceto-2-hydroxybutanoate + CO2 (R08648, EC 2.2.1.6). Catalysed by acetolactate synthase I/II/III large subunit: BBK_3536, BBK_1497, BBK_4617, BBK_5617, ilvB; acetolactate synthase I/III small subunit: ilvN.
7. (S)-2-Aceto-2-hydroxybutanoate <=> (R)-3-Hydroxy-3-methyl-2-oxopentanoate (R05069, EC 1.1.1.86). Catalysed by ketol-acid reductoisomerase: ilvC, BBK_5516.
8. (R)-3-Hydroxy-3-methyl-2-oxopentanoate <=> (R)-2,3-Dihydroxy-3-methylpentanoate. (R)-2,3-Dihydroxy-3-methylpentanoate + NADP+ <=> (R)-3-Hydroxy-3-methyl-2-oxopentanoate + NADPH + H+ (R05068, EC 1.1.1.86). Catalysed by ketol-acid reductoisomerase: ilvC, BBK_5516.
9. (R)-2,3-Dihydroxy-3-methylpentanoate => (S)-3-Methyl-2-oxopentanoic acid. (R)-2,3-Dihydroxy-3-methylpentanoate <=> (S)-3-Methyl-2-oxopentanoic acid + H2O (R05070, EC 4.2.1.9). Catalysed by dihydroxy-acid dehydratase: ilvD.
10. (S)-3-Methyl-2-oxopentanoic acid => L-Isoleucine. L-Isoleucine + 2-Oxoglutarate <=> (S)-3-Methyl-2-oxopentanoic acid + L-Glutamate (R02199, EC 2.6.1.42). Catalysed by branched-chain amino acid aminotransferase: ilvE.

Reaction sequence 2
1. 3-Methyl-2-oxobutanoic acid + Acetyl-CoA => alpha-Isopropylmalate. alpha-Isopropylmalate + CoA <=> Acetyl-CoA + 3-Methyl-2-oxobutanoic acid + H2O (R01213, EC 2.3.3.13). Catalysed by 2-isopropylmalate synthase: leuA (BBK_953), leuA (BBK_333).
2. alpha-Isopropylmalate <=> (2R,3S)-3-Isopropylmalate. alpha-Isopropylmalate <=> 2-Isopropylmaleate + H2O (R03968, EC 4.2.1.33). Catalysed by 3-isopropylmalate/(R)-2-methylmalate dehydratase large subunit: leuC (BBK_4425); 3-isopropylmalate/(R)-2-methylmalate dehydratase small subunit: leuD (BBK_4423). Then: (2R,3S)-3-Isopropylmalate <=> 2-Isopropylmaleate + H2O (R04001, EC 4.2.1.33). Catalysed by 3-isopropylmalate/(R)-2-methylmalate dehydratase large subunit: leuC; 3-isopropylmalate/(R)-2-methylmalate dehydratase small subunit: leuD.
3. (2R,3S)-3-Isopropylmalate => 4-Methyl-2-oxopentanoate. (2R,3S)-3-Isopropylmalate + NAD+ <=> (2S)-2-Isopropyl-3-oxosuccinate + NADH + H+ (R04426, EC 1.1.1.85). Catalysed by 3-isopropylmalate dehydrogenase: leuB (BBK_4422). Then: 4-Methyl-2-oxopentanoate + CO2 <=> (2S)-2-Isopropyl-3-oxosuccinate (R01652). Non-enzymatic.

Reaction sequence 3 (genes listed for only part of it)
1. Pyruvate => (R)-2-Methylmalate. Reaction R07399. No gene is listed for this step.
2. (R)-2-Methylmalate => 2-Methylmaleate. (R)-2-Methylmalate <=> 2-Methylmaleate + H2O (R03896, EC 4.2.1.35). Catalysed by 3-isopropylmalate/(R)-2-methylmalate dehydratase large subunit: leuC; 3-isopropylmalate/(R)-2-methylmalate dehydratase small subunit: leuD.
3. 2-Methylmaleate => D-erythro-3-Methylmalate. 2-Methylmaleate + H2O <=> D-erythro-3-Methylmalate (R03898, EC 4.2.1.35). Catalysed by 3-isopropylmalate/(R)-2-methylmalate dehydratase large subunit: leuC; 3-isopropylmalate/(R)-2-methylmalate dehydratase small subunit: leuD.
4. D-erythro-3-Methylmalate => 2-Oxobutanoate. 2-Oxobutanoate + CO2 + NADH + H+ <=> D-erythro-3-Methylmalate + NAD+ (R00994, EC 1.1.1.85). Catalysed by 3-isopropylmalate dehydrogenase: leuB.

Further reactions
L-Threonine => 2-Oxobutanoate. L-Threonine <=> 2-Oxobutanoate + Ammonia (R00996, EC 4.3.1.19). Catalysed by threonine dehydratase: ilvA (BBK_852), psdht (BBK_2865), ilvA (BBK_5825).
3-Methyl-2-oxobutanoic acid <=> L-Valine. L-Valine + Pyruvate <=> 3-Methyl-2-oxobutanoic acid + L-Alanine (R01215, EC 2.6.1.66). Catalysed by alanine-synthesizing transaminase: BBK_2973.
L-Leucine <=> 4-Methyl-2-oxopentanoate. L-Leucine + 2-Oxoglutarate <=> 4-Methyl-2-oxopentanoate + L-Glutamate (R01090, EC 2.6.1.42). Catalysed by branched-chain amino acid aminotransferase: ilvE.

This pathway is Valine, leucine and isoleucine biosynthesis - Burkholderia pseudomallei NCTC 13179.
KEGG pathway bpk00290
Class: Metabolism > Amino acid metabolism

Modules complete in this genome
Valine/isoleucine biosynthesis, pyruvate => valine / 2-oxobutanoate => isoleucine (M00019)
Isoleucine biosynthesis, threonine => 2-oxobutanoate => isoleucine (M00570)
Leucine biosynthesis, 2-oxoisovalerate => 2-oxoisocaproate (M00432)
